One subsystem of Tepidimicrobiaceae_MAG_11__testmultiplegenomes_RAST_fbamodel_SEED_model (TheMEMOLab/SalmonMicrobialGenomeAtlas_SMGA), a genome-scale metabolic model of an organism or community that the file does not name: 12 reactions and 4 genes.
The model file names no subsystems; reactions are grouped by the subsystem or pathway that their identifiers have in BiGG, VMH, KEGG or MetaCyc, so a group may be only a fragment of its pathway.

- 2-Oxoglutarate + L-Tyrosine ⇌ L-Glutamate + p-hydroxyphenylpyruvate in the cytosol_0. L-Tyrosine:2-oxoglutarate aminotransferase (EC 2.6.1.1, 2.6.1.5, 2.6.1.57), encoded by Tepidimicrobiaceae_MAG_11__testmultiplegenomes.RAST.CDS.2041 or Tepidimicrobiaceae_MAG_11__testmultiplegenomes.RAST.CDS.538 or Tepidimicrobiaceae_MAG_11__testmultiplegenomes.RAST.CDS.822.
- SHCHC → H2O + Succinylbenzoate in the cytosol_0. 1R 6R 6 hydroxy 2 succinylcyclohexa 2 4 diene 1 carboxylate hydrolyase 2 succinylbenzoate forming (EC 4.2.1.113), encoded by unknown gene.
- Succinylbenzoate + CoA + ATP → AMP + H+ + PPi + Succinylbenzoyl-CoA in the cytosol_0. O-Succinylbenzoate:CoA ligase (AMP-forming) (EC 6.2.1.26), encoded by unknown gene.
- Chorismate → 4-Hydroxybenzoate + Pyruvate in the cytosol_0. chorismate pyruvate-lyase (4-hydroxybenzoate-forming) (EC 4.1.3.40), encoded by unknown gene.
- 4-Hydroxybenzoate + Farnesylfarnesylgeraniol → H+ + 3-Octaprenyl-4-hydroxybenzoate + PPi in the cytosol_0. all trans octaprenyl diphosphate 4 hydroxybenzoate 3 octaprenyltransferase (EC 2.5.1.-, 2.5.1.39), encoded by unknown gene.
- H+ + 3-Octaprenyl-4-hydroxybenzoate → 2-Octaprenylphenol + CO2 in the cytosol_0. 3 octaprenyl 4 hydroxybenzoate carboxy lyase (EC 4.1.1.-), encoded by unknown gene.
- NADPH + O2 + H+ + 2-Octaprenylphenol → H2O + NADP + 2-Octaprenyl-6-hydroxyphenol in the cytosol_0. rxn03394 (EC 1.14.13.-), encoded by Tepidimicrobiaceae_MAG_11__testmultiplegenomes.RAST.CDS.1403.
- S-Adenosyl-L-methionine + 2-Octaprenyl-6-hydroxyphenol → S-Adenosyl-homocysteine + 2-Octaprenyl-6-methoxyphenol + H+ in the cytosol_0. S adenosyl L methionine 3 all trans octaprenylbenzene 1 2 diol 2 O methyltransferase (EC 2.1.1.222), encoded by unknown gene.
- S-Adenosyl-L-methionine + 2-Octaprenyl-6-methoxy-1,4-benzoquinone → 2-Octaprenyl-3-methyl-6-methoxy-1,4-benzoquinone + H+ + S-Adenosyl-homocysteine in the cytosol_0. rxn03397_c0 (EC 2.1.1.201), encoded by unknown gene.
- 2-Octaprenyl-3-methyl-6-methoxy-1,4-benzoquinone + NADPH + H+ + O2 → 2-Octaprenyl-3-methyl-5-hydroxy-6-methoxy-1,4-benzoquinone + H2O + NADP in the cytosol_0. 2 Octaprenyl 3 methyl 6 methoxy 1 4 benzoquinone NADPH2 oxygen oxidoreductase (EC 1.14.13.-), encoded by unknown gene.
- S-Adenosyl-L-methionine + 2-Octaprenyl-3-methyl-5-hydroxy-6-methoxy-1,4-benzoquinone → S-Adenosyl-homocysteine + Ubiquinone-8 + H+ in the cytosol_0. 3-demethylubiquinone-9 3-o-methyltransferase (EC 2.1.1.64), encoded by unknown gene.
- Chorismate → Isochorismate in the cytosol_0. Chorismate hydroxymutase (EC 5.4.4.2, 5.4.99.6), encoded by unknown gene.

Genes: Tepidimicrobiaceae_MAG_11__testmultiplegenomes.RAST.CDS.2041, Tepidimicrobiaceae_MAG_11__testmultiplegenomes.RAST.CDS.538, Tepidimicrobiaceae_MAG_11__testmultiplegenomes.RAST.CDS.822, Tepidimicrobiaceae_MAG_11__testmultiplegenomes.RAST.CDS.1403

Subsystem: Ubiquinone and other terpenoid-quinone biosynthesis